A KEGG organism pathway
Organism: Chlamydia muridarum Nigg3 clone G28.38.1 (Prokaryotes > Bacteria > Chlamydiota > Chlamydia)
Derived from the reference map by orthology, which does not show that the pathway is active here.

Reaction sequence 1
Step 1: beta-D-Glucose 6-phosphate => D-Glucono-1,5-lactone 6-phosphate. beta-D-Glucose 6-phosphate + NADP+ <=> D-Glucono-1,5-lactone 6-phosphate + NADPH + H+ (R02736, EC 1.1.1.363, 1.1.1.49). Catalysed by glucose-6-phosphate 1-dehydrogenase: NC81_02285. Alternatively: beta-D-Glucose 6-phosphate + NAD+ <=> D-Glucono-1,5-lactone 6-phosphate + NADH + H+ (R10907, EC 1.1.1.363). Catalysed by glucose-6-phosphate 1-dehydrogenase: NC81_02285.
Step 2: D-Glucono-1,5-lactone 6-phosphate => 6-Phospho-D-gluconate. D-Glucono-1,5-lactone 6-phosphate + H2O <=> 6-Phospho-D-gluconate (R02035, EC 3.1.1.31). Catalysed by 6-phosphogluconolactonase: NC81_02290.
Step 3: 6-Phospho-D-gluconate => D-Ribulose 5-phosphate. 6-Phospho-D-gluconate + NADP+ <=> D-Ribulose 5-phosphate + CO2 + NADPH + H+ (R01528, EC 1.1.1.44). Catalysed by 6-phosphogluconate dehydrogenase: NC81_01675. Alternatively: 6-Phospho-D-gluconate + NAD+ <=> D-Ribulose 5-phosphate + CO2 + NADH + H+ (R10221, EC 1.1.1.343). Catalysed by 6-phosphogluconate dehydrogenase: NC81_01675.
Step 4: D-Ribulose 5-phosphate <=> D-Xylulose 5-phosphate (R01529, EC 5.1.3.1). Catalysed by ribulose-phosphate 3-epimerase: NC81_01970.
Step 5: From the product of step 3: D-Ribulose 5-phosphate <=> D-Ribose 5-phosphate. D-Ribose 5-phosphate <=> D-Ribulose 5-phosphate (R01056, EC 5.3.1.6). Catalysed by ribose 5-phosphate isomerase A: NC81_02435.
Step 6: D-Ribose 5-phosphate + D-Xylulose 5-phosphate <=> Sedoheptulose 7-phosphate + D-Glyceraldehyde 3-phosphate. Sedoheptulose 7-phosphate + D-Glyceraldehyde 3-phosphate <=> D-Ribose 5-phosphate + D-Xylulose 5-phosphate (R01641, EC 2.2.1.1). Catalysed by transketolase: NC81_00690.
Step 7: Sedoheptulose 7-phosphate + D-Glyceraldehyde 3-phosphate <=> D-Erythrose 4-phosphate + D-Fructose 6-phosphate (R08575, EC 2.2.1.2). Catalysed by transaldolase: NC81_02965.
Step 8: D-Erythrose 4-phosphate + D-Xylulose 5-phosphate <=> D-Fructose 6-phosphate + D-Glyceraldehyde 3-phosphate. D-Fructose 6-phosphate + D-Glyceraldehyde 3-phosphate <=> D-Erythrose 4-phosphate + D-Xylulose 5-phosphate (R01067, EC 2.2.1.1). Catalysed by transketolase: NC81_00690.
Step 9: D-Fructose 6-phosphate <=> alpha-D-Glucose 6-phosphate. alpha-D-Glucose 6-phosphate <=> D-Fructose 6-phosphate (R13199, EC 5.3.1.9). Catalysed by glucose-6-phosphate isomerase: NC81_03325.
Step 10: alpha-D-Glucose 6-phosphate <=> beta-D-Glucose 6-phosphate (R02739, EC 5.3.1.9). Catalysed by glucose-6-phosphate isomerase: NC81_03325.

Further reactions
- D-Fructose 6-phosphate => D-Fructose 1,6-bisphosphate. ATP + D-Fructose 6-phosphate <=> ADP + D-Fructose 1,6-bisphosphate (R00756, EC 2.7.1.11). Catalysed by 6-phosphofructokinase 1: NC81_02385.
- D-Fructose 1,6-bisphosphate <=> D-Glyceraldehyde 3-phosphate. D-Fructose 1,6-bisphosphate <=> Glycerone phosphate + D-Glyceraldehyde 3-phosphate (R01068, EC 4.1.2.13). Catalysed by fructose-bisphosphate aldolase, class I: NC81_02450.
- D-Fructose 6-phosphate <=> D-Fructose 1,6-bisphosphate. Diphosphate + D-Fructose 6-phosphate <=> Orthophosphate + D-Fructose 1,6-bisphosphate (R00764, EC 2.7.1.90). Catalysed by diphosphate-dependent phosphofructokinase: NC81_02395.
- alpha-D-Glucose 6-phosphate <=> beta-D-Fructose 6-phosphate (R02740, EC 5.3.1.9). Catalysed by glucose-6-phosphate isomerase: NC81_03325.

Compounds on the reference map, across all species
Pyruvate; D-Glucose; D-Fructose 6-phosphate; D-Ribose 5-phosphate; D-Glyceraldehyde 3-phosphate; 5-Phospho-alpha-D-ribose 1-diphosphate; D-Ribose; 3-Phospho-D-glycerate; D-Glucono-1,5-lactone; D-Ribulose 5-phosphate; 2-Dehydro-3-deoxy-D-gluconate; beta-D-Glucose; D-Xylulose 5-phosphate; D-Gluconic acid; D-Glycerate; D-Erythrose 4-phosphate; 6-Phospho-D-gluconate; D-Fructose 1,6-bisphosphate; D-Glyceraldehyde; alpha-D-Ribose 1-phosphate; 2-Phospho-D-glycerate; alpha-D-Glucose 6-phosphate; 2-Deoxy-D-ribose 1-phosphate; 2-Deoxy-D-ribose 5-phosphate; D-Ribose 1,5-bisphosphate; beta-D-Glucose 6-phosphate; D-Ribulose 1,5-bisphosphate; 6-Phospho-2-dehydro-D-gluconate; D-Glucono-1,5-lactone 6-phosphate; Deoxyribose; Sedoheptulose; 2-Amino-2-deoxy-D-gluconate; 2-Dehydro-3-deoxy-6-phospho-D-gluconate; Sedoheptulose 7-phosphate; D-arabino-Hex-3-ulose 6-phosphate; 2-Keto-D-gluconic acid; D-Glucosaminate-6-phosphate

Name of this pathway: Pentose phosphate pathway - Chlamydia muridarum Nigg3 clone G28.38.1
KEGG pathway cmg00030
Class: Metabolism > Carbohydrate metabolism

The pentose phosphate pathway is a process of glucose turnover that produces NADPH as reducing equivalents and pentoses as essential parts of nucleotides. There are two different phases in the pathway. One is irreversible oxidative phase in which glucose-6P is converted to ribulose-5P by oxidative decarboxylation, and NADPH is generated. The other is reversible non-oxidative phase in which phosphorylated sugars are interconverted to generate xylulose-5P, ribulose-5P, and ribose-5P. Phosphoribosyl pyrophosphate (PRPP) formed from ribose-5P is an activated compound used in the biosynthesis of histidine and purine/pyrimidine nucleotides. This pathway map also shows the Entner-Doudoroff pathway where 6-P-gluconate is dehydrated and then cleaved into pyruvate and glyceraldehyde-3P.

Modules complete in this genome
- Pentose phosphate pathway (Pentose phosphate cycle) (M00004)
- Pentose phosphate pathway, oxidative phase, glucose-6P => ribulose-5P (M00006)
- Pentose phosphate pathway, non-oxidative phase, fructose-6P => ribose-5P (M00007)

Related pathways
- Glycolysis / Gluconeogenesis; Purine metabolism; Pyrimidine metabolism; Glyoxylate and dicarboxylate metabolism
